One subsystem of Enterobacter-Hormaechei (paromita98/RECONSTRUCTION-OF-GENOME-SCALE-METABOLIC-MODEL), a genome-scale metabolic model of Enterobacter hormaechei: 3 reactions and 1 gene.

reaction | equation | compartment | EC | gene rule | PMID
3,4-Dihydroxy-L-phenylalanine:oxygen 4,5-oxidoreductase (recyclizing) | O2 + L-Dopa → H+ + 4-(L-Alanin-3-yl)-2-hydroxy-cis,cis-muconate 6-semialdehyde | cytosol | 1.13.11.29 | NZ_CP035385_1_4068688_4067891 | -
3,4-Dihydroxy-L-phenylalanine:oxygen 4,5-oxidoreductase (recyclizing) | NADP + 4-(L-Alanin-3-yl)-2-hydroxy-cis,cis-muconate 6-semialdehyde → H+ + NADPH + Stizolobate | cytosol | 1.13.11.29 | NZ_CP035385_1_4068688_4067891 | -
3,4-Dihydroxy-L-phenylalanine:oxygen 4,5-oxidoreductase (recyclizing) | H+ + NADH + Stizolobate → NAD + 4-(L-Alanin-3-yl)-2-hydroxy-cis,cis-muconate 6-semialdehyde | cytosol | 1.13.11.29 | NZ_CP035385_1_4068688_4067891 | -

Subsystem: betalamic acid biosynthesis